One subsystem of Gut microbiome atlas model msp_0274, a genome-scale metabolic model of Sellimonas intestinalis == Drancourtella massiliensis (metagenomic species pangenome msp_0274): 11 reactions.
The model file names no subsystems; reactions are grouped by the subsystem or pathway that their identifiers have in BiGG, VMH, KEGG or MetaCyc, so a group may be only a fragment of its pathway.

reaction | equation | compartment | EC | gene rule | PMID
ATP:pyruvate,orthophosphate phosphotransferase | PPi + AMP + Phosphoenolpyruvate -> ATP + Phosphate + Pyruvate + H+ | cytosol | 2.7.9.1 | - | -
Acetyl-CoA:formate C-acetyltransferase | CoA + Pyruvate -> Acetyl-CoA + Formate | cytosol | 2.3.1.54 | - | -
(S)-Malate:NADP+ oxidoreductase(oxaloacetate-decarboxylating) | NAD + L-Malate <-> NADH + CO2 + Pyruvate | cytosol | 1.1.1.38, 1.1.1.39, 1.1.1.40, 4.1.1.3 | - | -
(S)-Malate:NADP+ oxidoreductase(oxaloacetate-decarboxylating) | NADP + L-Malate <-> NADPH + CO2 + Pyruvate | cytosol | 1.1.1.38, 1.1.1.39, 1.1.1.40, 4.1.1.3 | - | -
Oxaloacetate carboxy-lyase | Oxaloacetate + H+ -> CO2 + Pyruvate | cytosol | 4.1.1.3 | - | -
Acetyl adenylate:CoA ligase (AMP-forming) | CoA + Acetyl adenylate -> AMP + Acetyl-CoA | cytosol | 6.2.1.1 | - | -
Acetate:CoA ligase (AMP-forming) | PPi + Acetyl adenylate -> ATP + Acetate + H+ | cytosol | 6.2.1.1 | - | -
Acetyl phosphate phosphohydrolase | H2O + Acetylphosphate -> Phosphate + Acetate + 2 H+ | cytosol | 3.6.1.7 | - | -
S-(2-Hydroxyacyl)glutathione hydrolase | H2O + (R)-S-Lactoylglutathione -> GSH + H+ + D-Lactate | cytosol | 3.1.2.6 | - | -
NTP:pyruvate O2-phosphotransferase | Phosphoenolpyruvate + NDP -> Pyruvate + NTP | cytosol | 2.7.1.40 | - | -
(R)-S-Lactoylglutathione methylglyoxal-lyase (isomerizing) | (R)-S-Lactoylglutathione -> GSH + 2-Oxopropanal | cytosol | 4.4.1.5 | - | -

Subsystem: Pyruvate metabolism